A KEGG organism pathway
Organism: Klebsiella pneumoniae subsp. pneumoniae KPNIH27 (Prokaryotes > Bacteria > Enterobacteria > Klebsiella)
Derived from the reference map by orthology, which does not show that the pathway is active here.
Only part of this genome's gene assignments is listed here.

## Reaction sequence 1 (genes listed for only part of it)
1) L-Aspartate => 4-Phospho-L-aspartate. ATP + L-Aspartate <=> ADP + 4-Phospho-L-aspartate (R00480, EC 2.7.2.4). Catalysed by aspartate kinase: KPNIH27_01340; bifunctional aspartokinase / homoserine dehydrogenase 1: thrA (KPNIH27_03520); bifunctional aspartokinase / homoserine dehydrogenase 2: metL (KPNIH27_00465).
2) 4-Phospho-L-aspartate => L-Aspartate 4-semialdehyde. L-Aspartate 4-semialdehyde + Orthophosphate + NADP+ <=> 4-Phospho-L-aspartate + NADPH + H+ (R02291, EC 1.2.1.11). Catalysed by aspartate-semialdehyde dehydrogenase: KPNIH27_13075, KPNIH27_23605.
3) L-Aspartate 4-semialdehyde => (2S,4S)-4-Hydroxy-2,3,4,5-tetrahydrodipicolinate. Reaction R10147.
4) (2S,4S)-4-Hydroxy-2,3,4,5-tetrahydrodipicolinate => 2,3,4,5-Tetrahydrodipicolinate. Reaction R04198 or R04199.
5) 2,3,4,5-Tetrahydrodipicolinate => N-Succinyl-2-L-amino-6-oxoheptanedioate. Succinyl-CoA + 2,3,4,5-Tetrahydrodipicolinate + H2O <=> CoA + N-Succinyl-2-L-amino-6-oxoheptanedioate (R04365, EC 2.3.1.117). Catalysed by 2,3,4,5-tetrahydropyridine-2,6-dicarboxylate N-succinyltransferase: dapD (KPNIH27_04370).
6) N-Succinyl-2-L-amino-6-oxoheptanedioate <=> N-Succinyl-LL-2,6-diaminoheptanedioate. N-Succinyl-LL-2,6-diaminoheptanedioate + 2-Oxoglutarate <=> N-Succinyl-2-L-amino-6-oxoheptanedioate + L-Glutamate (R04475, EC 2.6.1.17). Catalysed by acetylornithine/N-succinyldiaminopimelate aminotransferase: argD (KPNIH27_23325).
7) N-Succinyl-LL-2,6-diaminoheptanedioate => LL-2,6-Diaminoheptanedioate. Reaction R02734.
8) LL-2,6-Diaminoheptanedioate <=> meso-2,6-Diaminoheptanedioate (R02735, EC 5.1.1.7). Catalysed by diaminopimelate epimerase: dapF (KPNIH27_00845).
9) meso-2,6-Diaminoheptanedioate => L-Lysine. Reaction R00451.

## Further reactions
- 2-Oxoadipate <=> L-2-Aminoadipate. L-2-Aminoadipate + 2-Oxoglutarate <=> 2-Oxoadipate + L-Glutamate (R01939, EC 2.6.1.39). Catalysed by 2-aminoadipate transaminase: KPNIH27_21680.
- meso-2,6-Diaminoheptanedioate => UDP-N-acetylmuramoyl-L-alanyl-gamma-D-glutamyl-meso-2,6-diaminopimelate. ATP + UDP-N-acetylmuramoyl-L-alanyl-D-glutamate + meso-2,6-Diaminoheptanedioate <=> ADP + Orthophosphate + UDP-N-acetylmuramoyl-L-alanyl-gamma-D-glutamyl-meso-2,6-diaminopimelate (R02788, EC 6.3.2.13). Catalysed by UDP-N-acetylmuramoyl-L-alanyl-D-glutamate--2,6-diaminopimelate ligase: murE (KPNIH27_03905).
- UDP-N-acetylmuramoyl-L-alanyl-gamma-D-glutamyl-meso-2,6-diaminopimelate => UDP-N-acetylmuramoyl-L-alanyl-D-glutamyl-6-carboxy-L-lysyl-D-alanyl-D-alanine. ATP + UDP-N-acetylmuramoyl-L-alanyl-gamma-D-glutamyl-meso-2,6-diaminopimelate + D-Alanyl-D-alanine <=> ADP + Orthophosphate + UDP-N-acetylmuramoyl-L-alanyl-D-glutamyl-6-carboxy-L-lysyl-D-alanyl-D-alanine (R04617, EC 6.3.2.10). Catalysed by UDP-N-acetylmuramoyl-tripeptide--D-alanyl-D-alanine ligase: murF (KPNIH27_03910).
- L-Homoserine <=> L-Aspartate 4-semialdehyde. L-Homoserine + NAD+ <=> L-Aspartate 4-semialdehyde + NADH + H+ (R01773, EC 1.1.1.3). Catalysed by bifunctional aspartokinase / homoserine dehydrogenase 1: thrA; bifunctional aspartokinase / homoserine dehydrogenase 2: metL.
- L-Homoserine <=> L-Aspartate 4-semialdehyde. L-Homoserine + NADP+ <=> L-Aspartate 4-semialdehyde + NADPH + H+ (R01775, EC 1.1.1.3). Catalysed by bifunctional aspartokinase / homoserine dehydrogenase 1: thrA; bifunctional aspartokinase / homoserine dehydrogenase 2: metL.

The pathway described above: Lysine biosynthesis - Klebsiella pneumoniae subsp. pneumoniae KPNIH27
KEGG pathway kpz00300
Class: Metabolism > Amino acid metabolism

## Modules complete in this genome
- Lysine biosynthesis, succinyl-DAP pathway, aspartate => lysine (M00016)
